One subsystem of Path2Models BMID000000141108, a genome-scale metabolic model of Aspergillus oryzae (strain ATCC 42149 / RIB 40): 21 reactions and 28 genes.
The model assigns no subsystems; reactions are grouped by the KEGG pathway of their KEGG reaction, so a group may be only a fragment of its pathway. Arrows are two-way because the pipeline did not curate directions.

reaction | equation | compartment | EC | gene rule | PMID
D-fructose-1,6-bisphosphate D-glyceraldehyde-3-phosphate-lyase (glycerone-phosphate-forming) | D-fructofuranose 1,6-bisphosphate(4-) <=> D-glyceraldehyde 3-phosphate + glycerone phosphate | intracellular | 4.1.2.13 | AOR_1_1284154 or AOR_1_852024 | -
2-deoxy-D-ribose-5-phosphate acetaldehyde-lyase (D-glyceraldehyde-3-phosphate-forming) | D-glyceraldehyde 3-phosphate + acetaldehyde <=> 2-deoxy-D-ribofuranose 5-phosphate(2-) | intracellular | 4.1.2.4 | AOR_1_104064 | -
R02750 | H(+) + 2-deoxy-D-ribofuranose 5-phosphate(2-) + ADP <=> ATP + Deoxyribose | intracellular | 2.7.1.15 | AOR_1_150074 or AOR_1_638134 | -
Sedoheptulose-7-phosphate:D-glyceraldehyde-3-phosphate glycolaldehyde transferase | sedoheptulose 7-phosphate(2-) + D-glyceraldehyde 3-phosphate <=> D-xylulose 5-phosphate(2-) + D-ribose 5-phosphate | intracellular | 2.2.1.1 | AOR_1_562164 or AOR_1_592144 or AOR_1_922194 | -
ATP:D-ribose-5-phosphate diphosphotransferase | H(+) + AMP + 5-phosphoribosyl diphosphate <=> ATP + D-ribose 5-phosphate | intracellular | 2.7.6.1 | AOR_1_1390194 or AOR_1_2022154 or AOR_1_750174 | -
ATP:D-ribose 5-phosphotransferase | H(+) + ADP + D-ribose 5-phosphate <=> ATP + beta-D-ribose | intracellular | 2.7.1.15 | AOR_1_150074 or AOR_1_638134 | -
D-ribose-5-phosphate aldose-ketose-isomerase | D-ribulose 5-phosphate(2-) <=> D-ribose 5-phosphate | intracellular | 5.3.1.20, 5.3.1.6 | AOR_1_362144 or AOR_1_990014 | -
D-Ribose 1,5-phosphomutase | alpha-D-ribose 1-phosphate(2-) <=> D-ribose 5-phosphate | intracellular | 5.4.2.2, 5.4.2.7 | AOR_1_1318154 or AOR_1_824054 | -
D-Ribulose-5-phosphate 3-epimerase | D-xylulose 5-phosphate(2-) <=> D-ribulose 5-phosphate(2-) | intracellular | 5.1.3.1 | AOR_1_524194 | -
6-phospho-D-gluconate:NADP+ 2-oxidoreductase (decarboxylating) | CO(2) + D-ribulose 5-phosphate(2-) + NADPH <=> 6-phosphonatooxy-D-gluconate + NADP(+) | intracellular | 1.1.1.-, 1.1.1.44 | AOR_1_214154 or AOR_1_964164 | -
6-Phospho-D-glucono-1,5-lactone lactonohydrolase | H2O + 6-O-phosphono-D-glucono-1,5-lactone <=> H(+) + 6-phosphonatooxy-D-gluconate | intracellular | 3.1.1.31 | AOR_1_1374174 | -
ATP:D-Gluconate 6-phosphotransferase | H(+) + 6-phosphonatooxy-D-gluconate + ADP <=> ATP + D-gluconate | intracellular | 2.7.1.12 | AOR_1_1790154 | -
D-Glucono-1,5-lactone lactonohydrolase | H2O + D-glucono-1,5-lactone <=> H(+) + D-gluconate | intracellular | 3.1.1.17 | AOR_1_890114 | -
D-glucose-6-phosphate:NADP+ 1-oxidoreductase | H(+) + 6-O-phosphono-D-glucono-1,5-lactone + NADPH <=> NADP(+) + beta-D-glucose 6-phosphate(2-) | intracellular | 1.1.1.49 | AOR_1_2474174 | -
alpha-D-Glucose 6-phosphate ketol-isomerase | alpha-D-glucose 6-phosphate(2-) <=> beta-D-glucose 6-phosphate(2-) | intracellular | 5.1.3.15, 5.3.1.9 | AOR_1_1132054 or AOR_1_1152144 | -
D-Fructose 6-phosphate:D-glyceraldehyde-3-phosphate glycolaldehyde transferase | D-xylulose 5-phosphate(2-) + D-erythrose 4-phosphate(2-) <=> D-glyceraldehyde 3-phosphate + beta-D-fructofuranose 6-phosphate(2-) | intracellular | 2.2.1.1 | AOR_1_562164 or AOR_1_592144 or AOR_1_922194 | -
sedoheptulose-7-phosphate:D-glyceraldehyde-3-phosphate glyceronetransferase | D-erythrose 4-phosphate(2-) + beta-D-fructofuranose 6-phosphate(2-) <=> sedoheptulose 7-phosphate(2-) + D-glyceraldehyde 3-phosphate | intracellular | 2.2.1.2 | AOR_1_906084 | -
ATP:D-fructose-6-phosphate 1-phosphotransferase | H(+) + D-fructofuranose 1,6-bisphosphate(4-) + ADP <=> ATP + beta-D-fructofuranose 6-phosphate(2-) | intracellular | 2.7.1.11 | AOR_1_2444154 or AOR_1_724024 or AOR_1_1940154 | -
D-Fructose-1,6-bisphosphate 1-phosphohydrolase | H2O + D-fructofuranose 1,6-bisphosphate(4-) <=> beta-D-fructofuranose 6-phosphate(2-) + phosphate | intracellular | 3.1.3.11 | AOR_1_1940154 or AOR_1_2444154 or AOR_1_724024 | -
alpha-D-Glucose 6-phosphate ketol-isomerase | beta-D-fructofuranose 6-phosphate(2-) <=> alpha-D-glucose 6-phosphate(2-) | intracellular | 5.3.1.9 | AOR_1_1132054 | -
ADP:D-fructose-6-phosphate 1-phosphotransferase | H(+) + AMP + D-fructofuranose 1,6-bisphosphate(4-) <=> ADP + beta-D-fructofuranose 6-phosphate(2-) | intracellular | 2.7.1.146 | AOR_1_1940154 or AOR_1_2444154 or AOR_1_724024 | -

Genes: AOR_1_1284154, AOR_1_852024, AOR_1_2444154, AOR_1_724024, AOR_1_1940154, AOR_1_1132054, AOR_1_1152144, AOR_1_150074, AOR_1_638134, AOR_1_104064, AOR_1_1390194, AOR_1_2022154, AOR_1_750174, AOR_1_562164, AOR_1_592144, AOR_1_922194, AOR_1_362144, AOR_1_990014, AOR_1_524194, AOR_1_214154, AOR_1_964164, AOR_1_1374174, AOR_1_2474174, AOR_1_1790154, AOR_1_890114, AOR_1_906084, AOR_1_1318154, AOR_1_824054

Subsystem: Pentose phosphate pathway